KBase model GCF_000025605.1: Pentose phosphate pathway
Organism: Thermocrinis albus DSM 14484
8 reactions and 8 genes.
The model file names no subsystems; reactions are grouped by the subsystem or pathway that their identifiers have in BiGG, VMH, KEGG or MetaCyc, so a group may be only a fragment of its pathway.

- Glyceraldehyde3-phosphate + Sedoheptulose7-phosphate <=> D-fructose-6-phosphate + D-Erythrose4-phosphate in the cytosol. sedoheptulose-7-phosphate:D-glyceraldehyde-3-phosphate glyceronetransferase (EC 2.2.1.2), encoded by THAL_RS05045. KEGG R08575.
- Glyceraldehyde3-phosphate + Sedoheptulose7-phosphate <=> ribose-5-phosphate + D-Xylulose5-phosphate in the cytosol. Sedoheptulose-7-phosphate:D-glyceraldehyde-3-phosphate glycolaldehyde transferase (EC 2.2.1.1), encoded by THAL_RS07020. KEGG R01641.
- ribose-5-phosphate <=> D-Ribulose5-phosphate in the cytosol. D-ribose-5-phosphate aldose-ketose-isomerase (EC 5.3.1.6), encoded by THAL_RS02805. KEGG R01056.
- D-Ribulose5-phosphate <=> D-Xylulose5-phosphate in the cytosol. D-Ribulose-5-phosphate 3-epimerase (EC 5.1.3.1), encoded by THAL_RS03035. KEGG R01529.
- ATP + ribose-5-phosphate <=> AMP + H+ + PRPP in the cytosol. ATP:D-ribose-5-phosphate diphosphotransferase (EC 2.7.6.1), encoded by THAL_RS01060. KEGG R01049.
- NADP + beta-D-Glucose 6-phosphate <=> NADPH + H+ + 6-phospho-D-glucono-1-5-lactone in the cytosol. beta-D-Glucose-6-phosphate:NADP+ 1-oxoreductase (EC 1.1.1.49), encoded by THAL_RS08020. KEGG R02736.
- H2O + 6-phospho-D-glucono-1-5-lactone => H+ + 6-Phospho-D-gluconate in the cytosol. 6-Phospho-D-glucono-1,5-lactone lactonohydrolase (EC 3.1.1.31), encoded by THAL_RS08015. KEGG R02035.
- NADP + 6-Phospho-D-gluconate => NADPH + CO2 + D-Ribulose5-phosphate in the cytosol. 6-Phospho-D-gluconate:NADP+ 2-oxidoreductase (decarboxylating) (EC 1.1.1.351, 1.1.1.44), encoded by THAL_RS08025. KEGG R01528.

Genes: THAL_RS02805, THAL_RS03035, THAL_RS08015, THAL_RS05045, THAL_RS01060, THAL_RS08025, THAL_RS07020, THAL_RS08020